One subsystem of bin12.mdl (vicru93/Community-scale-metabolic-modelling-in-AD), a genome-scale metabolic model of an organism or community that the file does not name: 10 reactions and 11 genes.
The model file names no subsystems; reactions are grouped by the subsystem or pathway that their identifiers have in BiGG, VMH, KEGG or MetaCyc, so a group may be only a fragment of its pathway.

1. 1-Deoxy-D-xylulose-5-phosphate isomeroreductase, EC 1.1.1.267
   NADP + 2-C-methyl-D-erythritol4-phosphate ⇌ NADPH + H+ + 1-deoxy-D-xylulose5-phosphate  (cytosol)
   Genes: g_CALWZE01_s_.CDS.424_mRNA and g_CALWZE01_s_.CDS.424

2. 1-hydroxy-2-methyl-2-(E)-butenyl 4-diphosphate reductase (dmpp), EC 1.17.1.2
   NADH + H+ + 1-Hydroxy-2-methyl-2-butenyl 4-diphosphate → H2O + NAD + DMAPP  (cytosol)
   Genes: g_CALWZE01_s_.CDS.392

3. Dimethylallyl-diphosphate:isopentenyl-diphosphate, EC 2.5.1.1
   Isopentenyldiphosphate + DMAPP → PPi + H+ + Geranyldiphosphate  (cytosol)

4. Geranyl-diphosphate:isopentenyl-diphosphate geranyltrans-transferase, EC 2.5.1.10
   Isopentenyldiphosphate + Geranyldiphosphate → PPi + H+ + Farnesyldiphosphate  (cytosol)
   Genes: g_CALWZE01_s_.CDS.1993 and g_CALWZE01_s_.CDS.1993_mRNA

5. (2E,6E)-farnesyl-diphosphate:isopentenyl-diphosphate farnesyltranstransferase (adding 4 isopentenyl units), EC 2.5.1.30
   4 Isopentenyldiphosphate + Farnesyldiphosphate → 4 PPi + 4 H+ + all-trans-Heptaprenyl diphosphate  (cytosol)
   Genes: g_CALWZE01_s_.CDS.1190 and g_CALWZE01_s_.CDS.1190_mRNA

6. isopentenyl-diphosphate:NAD(P)+ oxidoreductase, EC 1.17.1.2
   NADPH + H+ + 1-Hydroxy-2-methyl-2-butenyl 4-diphosphate → H2O + NADP + Isopentenyldiphosphate  (cytosol)
   Genes: g_CALWZE01_s_.CDS.392

7. PPTT, EC 2.5.1.33, 2.5.1.-
   Isopentenyldiphosphate + pendp → PPi + H+ + all-trans-Hexaprenyl diphosphate  (cytosol)
   Genes: g_CALWZE01_s_.CDS.1190 and g_CALWZE01_s_.CDS.1190_mRNA

8. CTP: 2-C-Methyl-D-erythritol 4-phosphate cytidylyltransferase, EC 2.7.7.60
   CTP + 2-C-methyl-D-erythritol4-phosphate → PPi + 4--cytidine5-diphospho-2-C-methyl-D-erythritol  (cytosol)

9. ATP:4-(Cytidine 5'-diphospho)-2-C-methyl-D-erythritol 2-phosphotransferase, EC 2.7.1.148
   ATP + 4--cytidine5-diphospho-2-C-methyl-D-erythritol → ADP + H+ + 2-phospho-4--cytidine5-diphospho-2-C-methyl-D-erythritol  (cytosol)
   Genes: g_CALWZE01_s_.CDS.670_mRNA and g_CALWZE01_s_.CDS.670

10. 2-Phospho-4-(cytidine 5'-diphospho)-2-C-methyl-D-erythritol CMP-lyase (cyclizing), EC 4.6.1.12
   2-phospho-4--cytidine5-diphospho-2-C-methyl-D-erythritol ⇌ CMP + 2-C-methyl-D-erythritol2-4-cyclodiphosphate  (cytosol)
   Genes: g_CALWZE01_s_.CDS.1327 and g_CALWZE01_s_.CDS.1327_mRNA

Subsystem: Terpenoid backbone biosynthesis